Pathway: Streptomycin biosynthesis - Prosthecochloris sp. SCSIO W1101
KEGG pathway prow00521
Organism: Prosthecochloris sp. SCSIO W1101 (Prokaryotes > Bacteria > Chlorobiota > Prosthecochloris)
Projected from a reference pathway through KEGG orthologs, so not all of it need apply to this organism.
Class: Metabolism > Biosynthesis of other secondary metabolites

[dTDP-L-Rha biosynthesis, Glc-1P => dTDP-L-Rha (module M00793, complete in this genome)]
Step 1: D-Glucose 1-phosphate => dTDP-glucose. dTTP + D-Glucose 1-phosphate <=> Diphosphate + dTDP-glucose (R02328, EC 2.7.7.24). Catalysed by glucose-1-phosphate thymidylyltransferase: rfbA (OO006_02970), OO006_04735.
Step 2: dTDP-glucose => dTDP-4-oxo-6-deoxy-D-glucose. dTDP-glucose <=> dTDP-4-oxo-6-deoxy-D-glucose + H2O (R06513, EC 4.2.1.46). Catalysed by dTDP-glucose 4,6-dehydratase: rfbB (OO006_02980).
Step 3: dTDP-4-oxo-6-deoxy-D-glucose <=> dTDP-4-dehydro-beta-L-rhamnose (R06514, EC 5.1.3.13). Catalysed by dTDP-4-dehydrorhamnose 3,5-epimerase: rfbC (OO006_02975).
Step 4: dTDP-4-dehydro-beta-L-rhamnose => dTDP-L-rhamnose. dTDP-L-rhamnose + NADP+ <=> dTDP-4-dehydro-beta-L-rhamnose + NADPH + H+ (R02777, EC 1.1.1.133). Catalysed by dTDP-4-dehydrorhamnose reductase: rfbD (OO006_03055).

[Further reactions]
* D-Glucose 1-phosphate <=> D-Glucose 6-phosphate (R08639, EC 5.4.2.2). Catalysed by phosphoglucomutase: pgm (OO006_05430).
* 1D-myo-Inositol 3-phosphate => myo-Inositol. 1D-myo-Inositol 3-phosphate + H2O <=> myo-Inositol + Orthophosphate (R01187, EC 3.1.3.25). Catalysed by myo-inositol-1(or 4)-monophosphatase: OO006_11115.
* D-Glucose => D-Glucose 6-phosphate. ATP + D-Glucose <=> ADP + D-Glucose 6-phosphate (R00299, EC 2.7.1.2). Catalysed by glucokinase: OO006_01705.

[Modules complete in this genome]
* dTDP-L-Rha biosynthesis, Glc-1P => dTDP-L-Rha (M00793)
